# Chloroalkane and chloroalkene degradation - Thermosynechococcus sp. CL-1
KEGG pathway thec00625
Organism: Thermosynechococcus sp. CL-1 (Prokaryotes > Bacteria > Cyanobacteriota > Thermosynechococcus)
Projected from a reference pathway through KEGG orthologs, so not all of it need apply to this organism.
Only part of this genome's gene assignments is listed here.
Class: Metabolism > Xenobiotics biodegradation and metabolism

Reactions
trans-3-Chloro-2-propene-1-ol => trans-3-Chloroallyl aldehyde. trans-3-Chloro-2-propene-1-ol + NAD+ <=> trans-3-Chloroallyl aldehyde + NADH + H+ (R05233, EC 1.1.1.1). Catalysed by acetaldehyde dehydrogenase / alcohol dehydrogenase: adhE (FFX45_11240).
cis-3-Chloro-2-propene-1-ol => cis-3-Chloroallyl aldehyde. cis-3-Chloro-2-propene-1-ol + NAD+ <=> cis-3-Chloroallyl aldehyde + NADH + H+ (R05234, EC 1.1.1.1). Catalysed by acetaldehyde dehydrogenase / alcohol dehydrogenase: adhE.
